Glycolysis / Gluconeogenesis in an organism or community that the file does not name
Subsystem of Faecalibacterium_SEED_model (itsamit/Type-2-diabetes), a genome-scale metabolic model of an organism or community that the file does not name. It holds 20 reactions and 27 genes.
The model file names no subsystems; reactions are grouped by the subsystem or pathway that their identifiers have in BiGG, VMH, KEGG or MetaCyc, so a group may be only a fragment of its pathway.

- ATP + Oxaloacetate -> ADP + CO2 + Phosphoenolpyruvate in the cytosol_0. ATP oxaloacetate carboxy lyase transphosphorylatingphosphoenolpyruvate forming (EC 4.1.1.49), encoded by fig|6666666.1102738.peg.2483.
- Oxaloacetate + ITP <-> CO2 + Phosphoenolpyruvate + IDP in the cytosol_0. ITP oxaloacetate carboxy lyase adding ITP phosphoenolpyruvate forming (EC 4.1.1.32), encoded by fig|6666666.1102738.peg.2566.
- ATP + Pyruvate <-> ADP + Phosphoenolpyruvate + H+ in the cytosol_0. ATP pyruvate 2 O phosphotransferase (EC 2.7.1.40), encoded by fig|6666666.1102738.peg.1515 or fig|6666666.1102738.peg.2216.
- 2-Phospho-D-glycerate <-> H2O + Phosphoenolpyruvate in the cytosol_0. 2 phospho D glycerate hydro lyase phosphoenolpyruvate forming (EC 4.2.1.11), encoded by fig|6666666.1102738.peg.1791.
- H2O + Salicin-6P -> beta-D-Glucose 6-phosphate + Saligenin in the cytosol_0. Salicin 6-phosphate glucohydrolase (EC 3.2.1.86), encoded by (fig|6666666.1102738.peg.3074 or fig|6666666.1102738.peg.3011 or fig|6666666.1102738.peg.3019) or (fig|6666666.1102738.peg.3019 or fig|6666666.1102738.peg.3074 or fig|6666666.1102738.peg.3011).
- beta-D-Glucose 6-phosphate <-> D-fructose-6-phosphate in the cytosol_0. beta-D-Glucose 6-phosphate ketol-isomerase (EC 5.3.1.9), encoded by fig|6666666.1102738.peg.2724.
- ATP + beta-D-Glucose <-> ADP + H+ + beta-D-Glucose 6-phosphate in the cytosol_0. ATP beta D glucose 6 phosphotransferase (EC 2.7.1.1, 2.7.1.2), encoded by fig|6666666.1102738.peg.58 or fig|6666666.1102738.peg.1825.
- D-glucose-6-phosphate <-> beta-D-Glucose 6-phosphate in the cytosol_0. alpha-D-Glucose 6-phosphate ketol-isomerase (EC 5.1.3.15, 5.3.1.9), encoded by fig|6666666.1102738.peg.2724.
- NAD + Phosphate + Glyceraldehyde3-phosphate <-> NADH + H+ + 1,3-Bisphospho-D-glycerate in the cytosol_0. D-Glyceraldehyde-3-phosphate:NAD+ oxidoreductase(phosphorylating) (EC 1.2.1.12, 1.2.1.59), encoded by fig|6666666.1102738.peg.2168.
- ATP + 3-Phosphoglycerate <-> ADP + 1,3-Bisphospho-D-glycerate in the cytosol_0. ATP:3-phospho-D-glycerate 1-phosphotransferase (EC 2.7.2.3), encoded by fig|6666666.1102738.peg.2200.
- H+ + 1,3-Bisphospho-D-glycerate <-> DPG in the cytosol_0. 3 phospho D glycerate 1 2 phosphomutase (EC 5.4.2.1, 5.4.2.4), encoded by fig|6666666.1102738.peg.534 or fig|6666666.1102738.peg.1910.
- Oxaloacetate + GTP -> CO2 + GDP + Phosphoenolpyruvate in the cytosol_0. GTP oxaloacetate carboxy lyase adding GTPphosphoenolpyruvate forming (EC 4.1.1.32), encoded by fig|6666666.1102738.peg.2566.
- NAD + L-Lactate <-> NADH + Pyruvate + H+ in the cytosol_0. (S)-Lactate:NAD+ oxidoreductase (EC 1.1.1.27), encoded by fig|6666666.1102738.peg.2626 or fig|6666666.1102738.peg.2626.
- Pyruvate + TPP + H+ -> CO2 + 2-Hydroxyethyl-ThPP in the cytosol_0. pyruvate thiamin diphosphate acetaldehydetransferase decarboxylating (EC 1.2.4.1, 2.2.1.6, 4.1.1.1), encoded by fig|6666666.1102738.peg.2949 and fig|6666666.1102738.peg.2948.
- Glyceraldehyde3-phosphate <-> Glycerone-phosphate in the cytosol_0. D glyceraldehyde 3 phosphate aldose ketose isomerase (EC 5.3.1.1), encoded by fig|6666666.1102738.peg.2199.
- 2 H+ + 2 Glucose-1-phosphate <-> D-Glucose + alpha-D-glucose-1,6-biphosphate in the cytosol_0. D-Glucose-1-phosphate:D-glucose-1-phosphate 6-phosphotransferase (EC 2.7.1.41), encoded by fig|6666666.1102738.peg.105 or fig|6666666.1102738.peg.3112.
- D-Glucose <-> beta-D-Glucose in the cytosol_0. D glucose 1 epimerase (EC 5.1.3.3), encoded by fig|6666666.1102738.peg.1945 or fig|6666666.1102738.peg.2974.
- H2O + Arbutin-6P -> Quinol + beta-D-Glucose 6-phosphate in the cytosol_0. Arbutin 6-phosphate glucohydrolase (EC 3.2.1.86), encoded by (fig|6666666.1102738.peg.3019 or fig|6666666.1102738.peg.3074 or fig|6666666.1102738.peg.3011) or (fig|6666666.1102738.peg.3011 or fig|6666666.1102738.peg.3074 or fig|6666666.1102738.peg.3019).
- 2-Phospho-D-glycerate <-> 3-Phosphoglycerate in the cytosol_0. 2-Phospho-D-glycerate 2,3-phosphomutase (EC 5.4.2.1, 5.4.2.11, 5.4.2.12), encoded by (fig|6666666.1102738.peg.1348 or fig|6666666.1102738.peg.371) or fig|6666666.1102738.peg.2197.
- NAD + Ethanol <-> NADH + H+ + Acetaldehyde in the cytosol_0. Ethanol:NAD+ oxidoreductase (EC 1.1.1.1, 1.1.1.71), encoded by fig|6666666.1102738.peg.1873 or fig|6666666.1102738.peg.1873.